A KEGG organism pathway
Organism: Pseudomonas paraeruginosa (Prokaryotes > Bacteria > other Gammaproteobacteria > Pseudomonas)
Projected from a reference pathway through KEGG orthologs, so not all of it need apply to this organism.
Only part of this genome's gene assignments is listed here.

[Genes]
  B7D75_02910: DNA primase [K02316; EC 2.7.7.101]
  B7D75_28555: DNA polymerase I [K02335; EC 2.7.7.7]
  B7D75_05645: DNA polymerase III subunit chi [K02339; EC 2.7.7.7]
  holB (B7D75_10375): DNA polymerase III subunit delta' [K02341; EC 2.7.7.7]
  B7D75_15920: DNA polymerase III subunit epsilon [K02342; EC 2.7.7.7]

This pathway is DNA replication - Pseudomonas paraeruginosa.
KEGG pathway ppaa03030
Class: Genetic Information Processing > Replication and repair
